One subsystem of AGORA2 Escherichia coli 97 0007, a genome-scale metabolic model of Escherichia coli 97 0007, version 2.01: 562 reactions and 117 genes.

1. Demand for ATP, Cytosolic
   ATP + Water -> ADP + proton + hydrogenphosphate  (cytosol)

2. DNA replication
   -> DNA replication  (cytosol)
   Genes: BD66_RS20450 and (WP_001295576.1 or BD66_RS15680) and BD66_RS03160 and BD66_RS21985 and (BD66_RS11310 or WP_001281251.1) and unknown gene and (BD66_RS03710 or WP_000072067.1) and (BD66_RS07235 or WP_050561986.1 or WP_000918827.1) and BD66_RS03700 and unknown gene and (BD66_RS03695 or WP_000059116.1) and unknown gene and BD66_RS07385 and BD66_RS10335 and unknown gene and BD66_RS07455 and unknown genes and BD66_RS19785 and BD66_RS02565 and (BD66_RS01945 or WP_000126692.1 or WP_000290823.1 or BD66_RS00185 or BD66_RS26795) and unknown gene and BD66_RS16725

3. Protein biosynthesis
   -> Protein biosynthesis  (cytosol)
   Genes: BD66_RS05800 and BD66_RS06065 and (BD66_RS06165 or WP_000004459.1) and BD66_RS06000 and BD66_RS13970 and BD66_RS06030 and BD66_RS19770 and BD66_RS22795 and BD66_RS06575 and BD66_RS16775 and BD66_RS09870 and BD66_RS06120 and BD66_RS06580 and BD66_RS06055 and BD66_RS09435 and BD66_RS13205 and BD66_RS22060 and BD66_RS06005 and BD66_RS06085 and BD66_RS06015 and BD66_RS10380 and BD66_RS00985 and BD66_RS09420 and BD66_RS06010 and BD66_RS01170 and BD66_RS05970 and unknown gene and BD66_RS01175 and BD66_RS13985 and BD66_RS06050 and BD66_RS18435 and BD66_RS06135 and BD66_RS06075 and BD66_RS06020 and BD66_RS06080 and BD66_RS04185 and BD66_RS06070 and (BD66_RS21400 or BD66_RS06110) and BD66_RS0125850 and BD66_RS21965 and BD66_RS04510 and BD66_RS04505 and BD66_RS11945 and BD66_RS06385 and BD66_RS20225 and BD66_RS09115 and BD66_RS13965 and BD66_RS07240 and BD66_RS22790 and BD66_RS06125 and BD66_RS06040 and BD66_RS14370 and BD66_RS06090 and (BD66_RS02560 or BD66_RS17365 or BD66_RS21395) and BD66_RS13980 and unknown gene and BD66_RS06100 and unknown gene and BD66_RS05975 and BD66_RS06115 and BD66_RS06025 and BD66_RS06060 and (BD66_RS08105 or BD66_RS01520) and BD66_RS06045 and BD66_RS06680 and BD66_RS13155 and BD66_RS06390 and BD66_RS03690 and BD66_RS18255 and BD66_RS13975 and BD66_RS22785 and BD66_RS06035 and BD66_RS01180 and BD66_RS04180 and BD66_RS22745 and unknown gene and BD66_RS0123705

4. RNA transcription
   -> RNA transcription  (cytosol)
   Genes: BD66_RS09430 and (BD66_RS07230 or WP_000437371.1) and BD66_RS07285 and unknown gene and BD66_RS10845 and BD66_RS09600 and (WP_000239733.1 or BD66_RS03685) and BD66_RS02335 and (WP_001031057.1 or BD66_RS06660) and BD66_RS02340 and unknown genes and BD66_RS06130

Boundary reactions, cytosol, leaves the system: 4-Hydroxy-benzyl alcohol; 5-deoxyribose; 5-Methylthio-D-ribose; glycolaldehyde; Hydroquinone; Biotin; 5-Deoxyadenosine; glycine betaine; KDO(2)-lipid IV(A) with laurate.

Boundary reactions, cytosol, both ways: 4,5-dihydroxy-2,3-pentanedione; Produced biomass; 5,6-Dimethylbenzimidazole.

Boundary reactions, extracellular space, both ways: 1,5-Diaminopentane; 1-hydroxy S-ibuprofen; 1-hydroxy S-ibuprofen-glucuronide; 1-OH-midazolam-glucuronide; 1-OH-midazolam; meso-2,6-Diaminoheptanedioate; 2-Dehydro-3-deoxy-D-gluconate; 2-hydroxy-atorvastatin-acid / ortho-hydroxy-atorvastatin acid; 2-hydroxy-atorvastatin-acyl-glucuronide; 2-hydroxy-atorvastatin-lactone / ortho-hydroxy-atorvastatin lactone; 2-hydroxy-atorvastatin-lactone-glucuronide; 2-hydroxy-S-ibuprofen; 2-hydroxy S-ibuprofen-glucuronide; 2-Oxobutanoate; 2-Hydroxycarbamazepine; 2-Hydroxy Carbamazepine Glucuronide; 2-Hydroxymetronidazole; 2-Hydroxymetronidazole Glucuronide; 3-hydroxy S-ibuprofen; 3-hydroxy S-ibuprofen-glucuronide; 3-methoxy-acetaminophen; 3-Hydroxycarbamazepine; 3-Hydroxy Carbamazepine Glucuronide; 3-Hydroxydesloratadine; 3-Hydroxydesloratadine Glucuronide; 3-Hydroxy N-Desethylamiodarone (3-Hydroxy_MDEA) (M8); 3-Hydroxy N-Desethylamiodarone Glucuronide (3-Hydroxy_MDEA_Glc) (M15); 3-Hydroxymorphinan; 3-Hydroxymorphinan O-Glucuronide; 4-Aminobutanoate; 4-Aminobenzoate; 4-Dehydroxytempol; 4-Dehydroxytempol 1-O-Glucuronide; 4-OH-midazolam-glucuronide; 4-Hydroxydiclofenac; 4-Hydroxydiclofenac Glucuronide; 4-Hydroxybenzyl Ketoprofen; 4-Hydroxybenzyl Ketoprofen Glucuronide; 4-Hydroxy Levamisole (M1); 4-Hydroxy Levamisole Glucuronide; 4-Hydroxymethamphetamine; 4-Hydroxymethamphetamine Glucuronide; 4-Hydroxypropanolol; 4-Hydroxypropranolol Glucuronide; 4-Hydroxytriazolam; 4-Hydroxy Triazolam Glucuronide; 4-Hydroxyvoriconazole; 4-Hydroxyvoriconazole Glucuronide; 4-OH-midazolam; 5-Aminosalicylic Acid (Mesalamine); 5-Fluorouracil; 5-Methyltetrahydrofolate; 5-Hydroxy-Sulfapyridine; 5-Hydroxy-Sulfapyridine-O-Glucuronide; 5-hydroxy-fluvastatin; 5-hydroxy-fluvastatin-glucuronide; 6-beta-OH-gliclazide; 6-beta-OH-gliclazide-glucuronide; 6-hydroxy-fluvastatin; 6-hydroxy-fluvastatin-glucuronide; 7-Aminoclonazepam; 7-beta-OH-gliclazide; 7-beta-OH-gliclazide-glucuronide; 7-Dehydrochenodeoxycholate; 3alpha,12alpha-Dihydroxy-7-oxo-5beta-cholanate; 7-hydroxy-Efavirenz; 7-hydroxy-Efavirenz Glucuronide; 8,14-Dihydroxyefavirenz; 8,14-Dihydroxyefavirenz Glucuronide; 8-hydroxy-Efavirenz; 8-hydroxy-Efavirenz Glucuronide; chenodeoxycholate; L-cysteate(1-); N-Hydroxylated Phenacetin; N-Hydroxylated Phenacetin Glucuronide; R-6-Hydroxywarfarin; R-6-Hydroxywarfarin Glucuronate; R-7-Hydroxywarfarin; R-7-Hydroxy Warfarin Glucuronate; R-8-Hydroxywarfarin; R-8-Hydroxywarfarin Glucuronate; S-4-Hydroxywarfarin; S-4-Hydroxywarfarin Glucuronate; S-6-Hydroxywarfarin; S-6-Hydroxywarfarin Glucuronate; Acetate; N-Acetyl-5-Aminosalicylic Acid; Acetyl 4-Aminobenzoylglycine; Acetyl 4-Aminobenzoylglycine Glucuronide; Acetaldehyde; N-acetyl-D-glucosamine; N-Acetylisoniazid; acetaminophen/ paracetamol; Acetaminophen Glucuronide; Acetaminophen glucuronide; Adenosine; Adenosylcobalamin; 2-Oxoglutarate; D-alanine; L-alanine; L-alanyl-L-aspartate; L-alanyl-L-glutamine; L-alanyl-L-glutamate; L-alanylglycine; L-alanyl-L-histidine; L-alanyl-L-leucine; L-alanyl-L-threonine; Allantoin; 4-Hydroxyalprazolam; 4-Hydroxyalprazolam Glucuronide; Alpha-Hydroxyalprazolam; Alpha-Hydroxyalprazolam Glucuronide; Desmethylalfentanil (AM14); Desmethylalfentanil Glucuronide (AM14 Glucuronide); AM1c (cyclosporine); AM1c-glucuronide (cyclosporine); N-(4-Hydroxyphenyl)Propanamide (AM5); N-(4-Hydroxyphenyl)Propanamide Glucuronide (AM5 Glucuronide); Desmethylnoralfentanil (AM6); Desmethylnoralfentanil Glucuronide (AM6 Glucuronide); Amiodarone; Carboxylamiodarone (M12); Carboxylamiodarone Glucuronide (M19); Amiodarone Glucuronide (M16); 4-Aminobenzoylglycine; 4-Aminobenzoylglycine Glucuronide; Oxidation Product Of M3 M6; Amantadine M6 Glucuronide; 7-Amino Nitrozepam; L-arabinose; Arbutin; L-arginine; L-asparagine; arsenite; arsenate; L-aspartate; atorvastatin-acid; atorvastatin-acyl-glucuronide / G2; atorvastatin-ether-glucuronide -G1; atorvastatin-lactone; atorvastatin-lactone-ether-glucuronide / G3; (Bis-(P-Hydroxyphenyl)-Pyridyl-2-Methane; Bis-(P-Hydroxy-Phenyl)-Pyridyl-2-Methane Glucuronide; BILR 355; BILR M10; BILR M12; BILR M14; BILR M15; BILR M16; BILR M7.

Boundary reactions, extracellular space, both ways: Bosentan; Bosentan Glucuronide; Biotin; butanesulfonate; benzoate; Benzoic Acid Glucuronide; Benzamide; calcium(2+); S-carboxy ibuprofen; S-carboxy ibuprofen glucuronide; Cob(I)alamin; Cob(II)alamin; Carbamazepine; Carbamazepine Glucuronide; Cadmium; CD6168; CD6168 Glucuronide; L-cysteinylglycine; Chloramphenicol; Chloramphenicol 3-Glucuronide; Choline; Cholate; Citrate; Chloride; Celecoxib; Carboxycelecoxib; Carboxycelecoxib Glucuronide; Celecoxib Glucuronide; Clopidogrel Carboxylic Acid; Clopidogrel Acyl-Beta-D-Glucuronide; Carbon dioxide; Co2+; L-Carnitine; cerivastatin-M1; cerivastatin-M23; cytosine; crotonobetaine; Cu2+; cerivastatin-M1-glucuronide; cerivastatin-M23-glucuronide; Cyanate; Cytidine; Clonazepam; Deaminated Amiodarone (M5); Deaminated Amiodarone Glucuronide (M14); 2-deoxyadenosine; Diclofenac; Diclofenac Acyl Glucuronide; deoxycholic acid; Deoxycytidine; Di-N-Desethylamiodarone (DDEA); Di-N-Desethylamiodarone Glucuronide Conjugate (DDEA_Glc); Desmethylastemizole; Desmethylastemozole Glucuronide; Gemcitabine; 2,2-Difluorodeoxyuridine; glycochenodeoxycholate; Deoxyguanosine; 2,3-dihydroxicinnamic acid; 3-(2,3-Dihydroxyphenyl)propanoate; Digoxin; Digoxin 16-Glucuronide; Deoxyinosine; Deleobuvir; Deleobuvir Glucuronide; Dimethylamine; 5-O-Desmethyl Donepezil; 6-O-Desmethyldonepezil; Donepezil Metabolite M11; Donepezil Metabolite M12; Donepezil Metabolite M13; Donepezil Metabolite M14; Donepezil Metabolite M9; Etravarine Dihydroxylated (M4, M5, M6); Etravarine Dihydroxylated Glucuronide; Dihydroxyvoriconazole; Dihydroxyvoriconazole Glucuronide; 2-deoxy-D-ribose; Deoxyuridine; Dextrorphan; Dextrorphan O-Glucuronide; Efavirenz; Efavirenz Glucuronide; Eltrombopag; Eltrombopag Glucuronide (M2); Eltrombopag M3 (Glucuronide Conjugate); Eltrombopag M4 (Glucuronide Conjugate); Estradiol c; 17beta-estradiol 3-glucosiduronic acid; Estriol c; 16-Glucuronide-estriol; Estrone cytosol; estrone 3-glucosiduronic acid; Ethanolamine; ethanesulfonate; Ethanol; Ezetimibe; Ezetimibe Glucuronide; formaldehyde; 5-Fluorocytosine; Fe2+; Fe3+; Ferrichrome; Folate; Formate; D-Fructose; D-Fructuronate; L-Fucose 1-phosphate; Fumarate; fluvastatin; fluvstatin-glucuronide; des-isopropyl-dihydro-fluvastatin-tetranor; des-isopropyl-dihydro-fluvastatin-tetranor-glucuronide; D-Glucose 6-phosphate; D-Galactose; D-Galactarate; D-Galactonate; galactitol; D-Galacturonate; D-Glucosamine; gamma-butyrobetaine; glycocholate; glucuronide-conjugate of 3-methoxy-acetaminophen; D-glucose; D-gluconate; D-glucarate(2-); D-glucuronate; L-glutamine; Galantamine; Galantamine Glucuronide; L-glutamate; Glycine; Glycyl-L-asparagine; Glycyl-L-aspartate; glycine betaine; Glycerol; Glycerol 3-phosphate; Gly-Cys; Glycyl-L-glutamine; Glycyl-L-glutamate; Glycylleucine; Glycyl-L-methionine; Glycylphenylalanine; Glycylproline; Glycyl-L-tyrosine; Gemfibrozil; Gemfibrozil 1-O-Beta-Glucuronide; Gemfibrozil M1 (4-Ring Hydroxylated Metabolite); Gemfibrozil M2 (Benzyl Alcohol Metabolite); Gemfibrozil M3 (Benzoic Acid Metabolite).

Boundary reactions, extracellular space, both ways: M3 Glucuronide; M2 Glucuronide; M1 Glucuronide; Guanosine; glucuronide-thiomethyl-acetaminophen conjugate; proton; Hydrogen; Water; Hexadecanoate (n-C16:0); hexanesulfonate; Hg2+; L-histidine; Hesperetin; Hesperetin 3,7-Diglucuronide; Hesperetin 3-O-Glucuronide (Aglycone Of Hesperidin); Hesperetin 3-O-Sulfate; Hesperetin 3-O-Glucuronide 7-Sulfate; Hesperetin 7-O-Glucuronide (Aglycone Of Hesperidin); Hesperetin 7-O-Sulfate; Hesperetin 7-O-Glucuronide 3-Sulfate; Hypoxanthine; ibuprofen-S; ibuprofen acyl glucuronide; L-Idonate; L-isoleucine; Indomethacin; Indomethacin Glucuronide; indole-3-acetate; Indole; Inosine; Indinavir; Indanyl Glucuronide M1; Isethionic acid; Isoniazid; Isosorbide 5-Mononitrate; Isosorbide 5-Mononitrate 2-Beta-D-Glucuronide; potassium; Ketoprofen (2-(3-Benzoylphenyl)Propionic Acid); Ketoprofen Glucuronide; D-lactate; L-lactate; Lactulose; Lactose; L-leucine; Losartan-E3174/ losartan-M6; Losartan; Losartan-N1-glucuronide; Losartan-M4 (glucuronide derivative); Losartan-N2-glucuronide / Losartan-M7; L-lysine; L-malate; Maltose; Maltohexaose; maltotriose; D-Mannose; D-Mannose 6-phosphate; mannotriose (beta-1,4); Midazolam; Midazolam Glucuronide; Midazolam-Glucuronide; Melibiose; methanol; D-Methionine; L-methionine; L-methionyl-L-alanine; L-methionine-R-sulfoxide; L-Methionine Sulfoxide; magnesium; Misonidazole; Misonidazole Glucuronide; Mn2+; D-Mannitol; 3-(n-Morpholino)Propanesulfonic Acid; Menaquinone 7; Menaquinone 8; Morphine; Morphine 3-Glucuronide; Morphine 6-Glucuronide; methanesulfonate; Metronidazole; Metronidazole Beta-D-Glucuronide; Sodium; Nicotinate; Nicotinamide; Nitrosochloramphenicol; Ammonium; NMN; Nitrite; Nitrate; Nisoldipine (M5); Nisoldipine (M5) Glucuronide; Norverapamil; Norverapamil Glucuronide; Nitrazepam, Benzalin, Neozepam; O2; octadecanoate (n-C18:0); O-Desmethylepigalantamine; O-Desmethylepigalantamine Glucuronide; O-Desmethylgalantamine; O-Desmethylgalantamine Glucuronide; Etravarine Monohydroxylated (M1, M2, M3); Etravarine Monohydroxylated Glucuronide (M7); P-Hydroxyphenobarbital; Phenobarbital O-Glucuronide; Ornithine; oxalate(2-); phenylacetate; Lead; L-phenylalanine; Protoheme; p-hydroxyphenylpropionic acid; 3-(3-Hydroxyphenyl)Propionate Glucuronide; Phenacetin Glucuronide; hydrogenphosphate; (R)-Pantothenate; Propionate; Diphosphate; Phenylpropanoate; L-proline; Probenecid; Probenecid Acyl Beta-D-Glucuronide; Prontosil; Prontosil Glucuronide; Propranolol; Propranolol Glucuronide; Paroxetine Mi; Paroxetine Mii; Paroxetine Mii Glucuronide; Paroxetine Mi Glucuronide; Putrescine; pitavastatin; pitavastatin-glucuronide; pravastatin; pravastatin glucuronide; Pyridoxamine; Pyridoxal; Pyridoxine; R406; Lactam N-Glucuronide Of R406; R529; Glucuronide R529; R788 (Fostamatinib); Regorafenib; regorafenib-N-ß-glucuronide; Repaglinide; Repaglinide Acyl-Beta-D-Glucuronide; D-ribose; Riboflavin; SKF 104557 (N-Despropyl Ropinirole); SKF 104557 Carbamyl Glucuronide.

Boundary reactions, extracellular space, both ways: SKF 96990; SKF 96990 Glucuronide; Hydroxy Ropinirole; SKF 89124 Glucuronide; rosuvastatin; rosuvastatin-glucuronide; Salicin; Sb-611855 (Intermediate Of M3); Sb_Y (Intermediate Of M4); D-glucitol; SCH 488128; SCH 57871; SCH 57871 Glucuronide; D-serine; L-serine; Nw 1689 (N-Dealkylated Safinamide); Nw 1689 Acyl Glucuronide; Sulfathiazole; Sulfathiazole Glucuronide; Siroheme; simvastatin-acyl-glucuronide; 2-Sulfamoylacetylphenol; 2-Sulfamoylacetylphenol Glucuronide; simvastatin dihydroxy acid form; SN-38; SN38 glucuronide; sulfate; Spermidine; Sulfinpyrazone; Sulfinpyrazone Glucuronide; Sulfinpyrazone Sulfone; Sulfinpyrazone Sulfone Glucuronide; Sitagliptin; Sitagliptin M3 (Ether Glucuronide Conjugate Of A Hydroxylated Derivative); Sitagliptin M4 (N-Carbomyl Glucuronide Conjugate); Succinate; Sucrose; sulfoacetate; D-Tagaturonate; N-(2-Methyl-3-Chlorophenyl)-Anthranilic Acid; Taurine; taurocholate; taurochenodeoxycholate; Taurodeoxycholic acid; Troglitazone; Troglitazone Glucuronide; 5,6,7,8-Tetrahydrofolate; Thiamin; L-threonine; thiomethyl-sulphoxide-conjugate-acetaminophen; Thymidine; Tolfenamic Acid; Tolfenamic Acid 1A; Tolfenamic Acid 1B; Tolfenamic Acid 1X; Tolfenamic Acid 2; Tolfenamic Acid 2A; Tolfenamic Acid 3; Tolfenamic Acid 4; N-(2-Hydroxymethyl-3-Chlorophenyl)-Anthranilic Acid; N-(2-Hydroxymethyl-3-Chloro-4-Hydroxyphenyl)-Anthranilic Acid; N-(2-Formyl-3-Chlorophenyl) Anthranilic Acid; N-(2-Methyl-3- Chloro-4-Hydroxyphenyl)-Anthranilic Acid; Tolfenamic Acid M4A; N-(2-Methyl-3-Chloro-5-Hydroxyphenyl)-Anthranilic Acid; Tolfenamic Acid M5A; Tolfenamic Acid M5B; N-(2-Carboxy-3-Chlorophenyl)-Anthranilic Acid; N-(2-Methyl-3-Chloro-4-Metoxyphenyl)-Anthranilic Acid; Telmisartan; Telmisartan Glucuronide; trimethylamine; thiomethyl-conjugate-acetaminophen; Trimethylamine N-oxide; Tolcapone; Tolcapone N-Acetyl Amino Metabolite; Tolcapone N-Acetyl Amino Glucuronide; Tolcapone Amine Derivative; Tolcapone Amine Glucuronide; Tolcapone 3-Beta-D-Glucuronide; Tempol 1-O-Glucuronide And 4-O-Glucoside; Tempol 4-O-Glucoside; Tempol 4-O-Glucuronide; Tempol Hydroxylamine; Trehalose; L-tryptophan; thiomethyl-sulphoxide-acetaminophen-glucuronide; thiosulfate(2-); tetradecanoate (n-C14:0); L-tyrosine; uracil; Uridine; L-valine; Xanthine; aldehydo-D-xylose; Zinc.

Subsystem: Exchange/demand reaction